Pathway: Bacterial secretion system - Bacillus sp. H15-1
KEGG pathway bach03070
Organism: Bacillus sp. H15-1 (Prokaryotes > Bacteria > Bacilli > Bacillus)
The steps and any description are KEGG's general ones. This genome's genes are matched to them by orthology.
Only part of this genome's gene assignments is listed here.
Class: Environmental Information Processing > Membrane transport

Gram-negative bacteria secrete a wide range of proteins whose functions include biogenesis of organelles, such as pilli and flagella, nutrient acquisition, virulence, and efflux of drugs and other toxins. Six distinct secretion systems have been shown to mediate protein export through the inner and outer membranes of Gram-negative bacteria. These pathways are highly conserved throughout the Gram-negative bacterial species. In Gram-positive bacteria, secreted proteins are commonly translocated across the single membrane by the Sec pathway or the two-arginine (Tat) pathway.

## Genes
- BSZ43_14300: protein translocase subunit SecDF [K12257]
